Glutathione metabolism - Lacticaseibacillus paracasei subsp. paracasei
KEGG pathway lpap00480
Organism: Lacticaseibacillus paracasei subsp. paracasei (Prokaryotes > Bacteria > Bacilli > Lacticaseibacillus)
Derived from the reference map by orthology, which does not show that the pathway is active here.
Class: Metabolism > Metabolism of other amino acids

Glutathione biosynthesis, glutamate => glutathione (module M00118, partly present):
Step 1: L-Glutamate => gamma-L-Glutamyl-L-cysteine. ATP + L-Glutamate + L-Cysteine <=> ADP + Orthophosphate + gamma-L-Glutamyl-L-cysteine (R00894, EC 6.3.2.2). Catalysed by glutamate---cysteine ligase: LBPC_1120.
Step 2: gamma-L-Glutamyl-L-cysteine => Glutathione. ATP + gamma-L-Glutamyl-L-cysteine + Glycine <=> ADP + Orthophosphate + Glutathione (R00497, EC 6.3.2.3). Catalysed by glutamate---cysteine ligase / glutathione synthase: LBPC_1120.

Further reactions:
  NADPH + Glutathione disulfide => NADP+ + Glutathione. 2 Glutathione + NADP+ <=> Glutathione disulfide + NADPH + H+ (R00115, EC 1.8.1.7). Catalysed by glutathione reductase (NADPH): LBPC_2574, LBPC_2119.
  Glutathione => Glutathione disulfide. Hydrogen peroxide + 2 Glutathione <=> Glutathione disulfide + 2 H2O (R00274, EC 1.11.1.9). Catalysed by glutathione peroxidase: LBPC_0833.
  Cys-Gly => Glycine + L-Cysteine. Cys-Gly + H2O <=> L-Cysteine + Glycine (R00899, EC 3.4.11.2). Catalysed by aminopeptidase N: LBPC_0434.
  RX + Glutathione => R-S-Glutathione. RX + Glutathione <=> Halide + R-S-Glutathione (R03522, EC 2.5.1.18). Catalysed by glutathione S-transferase: LBPC_1142.
  R-S-Cysteinylglycine => S-Substituted L-cysteine + Glycine. R-S-Cysteinylglycine + H2O <=> S-Substituted L-cysteine + Glycine (R04951, EC 3.4.11.2). Catalysed by aminopeptidase N: LBPC_0434.
  NADP+ => NADPH. 6-Phospho-D-gluconate + NADP+ <=> D-Ribulose 5-phosphate + CO2 + NADPH + H+ (R01528, EC 1.1.1.44). Catalysed by 6-phosphogluconate dehydrogenase: LBPC_0229, LBPC_1602.
  NADP+ => NADPH. beta-D-Glucose 6-phosphate + NADP+ <=> D-Glucono-1,5-lactone 6-phosphate + NADPH + H+ (R02736, EC 1.1.1.363, 1.1.1.49). Catalysed by glucose-6-phosphate 1-dehydrogenase: LBPC_0703.
  L-Ornithine => Putrescine. L-Ornithine <=> Putrescine + CO2 (R00670, EC 4.1.1.17). Catalysed by ornithine decarboxylase: LBPC_1576.
